One subsystem of Escherichia coli str. K-12 substr. MG1655 (brsynth/rpExtractSink), a genome-scale metabolic model of Escherichia coli K-12: 8 reactions and 11 genes.
The model file names no subsystems; reactions are grouped by the subsystem or pathway that their identifiers have in BiGG, VMH, KEGG or MetaCyc, so a group may be only a fragment of its pathway.

- H2O + ATP + L-methionine → diphosphate + S-adenosyl-L-methionine + phosphate in the cytoplasm. R276A6E5E (EC 2.5.1.6), encoded by METK_ECOLI.
- H(+) + L-aspartate 4-semialdehyde + NADPH ⇌ L-homoserine + NADP(+) in the cytoplasm. R580F11A7 (EC 1.1.1.3), encoded by AK1H_ECOLI or AK2H_ECOLI.
- L-homoserine + succinyl-CoA → CoA + O-succinyl-L-homoserine in the cytoplasm. R9C8B0865 (EC 2.3.1.46), encoded by META_ECOLI.
- ATP + L-homoserine → H(+) + O-phosphonato-L-homoserine(2-) + ADP in the cytoplasm. RE3CAD578 (EC 2.7.1.39), encoded by KHSE_ECOLI.
- CoA + O-acetyl-L-serine ⇌ acetyl-CoA + L-serine in the cytoplasm. R5F46211E (EC 2.3.1.30), encoded by CYSE_ECOLI.
- S-adenosyl-L-homocysteine + H2O → adenine + S-(5-deoxy-D-ribos-5-yl)-L-homocysteine in the cytoplasm. R97CA8345 (EC 3.2.2.9), encoded by MTNN_ECOLI.
- O-acetyl-L-serine + hydrogen sulfide → acetate + L-cysteine in the cytoplasm. RA0B9C5E6 (EC 2.5.1.47, 2.5.1.65), encoded by CYSK_ECOLI or CYSM_ECOLI.
- H2O + L-cysteine → H(+) + NH4(+) + pyruvate + hydrogen sulfide in the cytoplasm. RFDEE4B89 (EC 4.4.1.1, 4.4.1.28, 4.4.1.8), encoded by METC_ECOLI or TNAA_ECOLI.

Subsystem: seed:Methionine Biosynthesis/Serine to Cysteine